Cardiolipin Biosynthesis CL(8:0/8:0/18:2(9Z,11Z)/23:0) (SMP0288528)

Organism: Homo sapiens
Category: Metabolite Pathway / Metabolic

Description
Cardiolipin (CL) is an important component of the inner mitochondrial membrane where it constitutes about 20% of the total lipid composition. It is essential for the optimal function of numerous enzymes that are involved in mitochondrial energy metabolism (Wikipedia). Cardiolipin biosynthesis occurs mainly in the mitochondria, but there also exists an alternative synthesis route for CDP-diacylglycerol that takes place in the endoplasmic reticulum. This second route may supplement this pathway. All membrane-localized enzymes are coloured dark green in the image. First, dihydroxyacetone phosphate (or glycerone phosphate) from glycolysis is used by the cytosolic enzyme glycerol-3-phosphate dehydrogenase [NAD(+)] to synthesize sn-glycerol 3-phosphate. Second, the mitochondrial outer membrane enzyme glycerol-3-phosphate acyltransferase esterifies an acyl-group to the sn-1 position of sn-glycerol 3-phosphate to form 1-acyl-sn-glycerol 3-phosphate (lysophosphatidic acid or LPA). Third, the enzyme 1-acyl-sn-glycerol-3-phosphate acyltransferase converts LPA into phosphatidic acid (PA or 1,2-diacyl-sn-glycerol 3-phosphate) by esterifying an acyl-group to the sn-2 position of the glycerol backbone. PA is then transferred to the inner mitochondrial membrane to continue cardiolipin synthesis. Fourth, magnesium-dependent phosphatidate cytidylyltransferase catalyzes the conversion of PA into CDP-diacylglycerol. Fifth, CDP-diacylglycerol--glycerol-3-phosphate 3-phosphatidyltransferase synthesizes phosphatidylglycerophosphate (PGP). Sixth, phosphatidylglycerophosphatase and protein-tyrosine phosphatase dephosphorylates PGP to form phosphatidylglycerol (PG). Last, cardiolipin synthase catalyzes the synthesis of cardiolipin by transferring a phosphatidyl group from a second CDP-diacylglycerol to PG. It requires a divalent metal cation cofactor.

References
PMID 16678169, PMID 21173190, PMID 22409430, PMID 16460752, PMID 24549054, PMID 7772607, PMID 14702039, PMID 17974005